cardiolipin biosynthesis III in an organism or community that the file does not name
Subsystem of bin_026 (David-Lee86/min-com-choc), a genome-scale metabolic model of an organism or community that the file does not name. It holds 3 reactions and 8 genes.

- a CDP-diacylglycerol + sn-glycerol 3-phosphate → CMP + a phosphatidylglycerophosphate + H+ in the cytosol. 3-phosphatidyl-1'-glycerol-3'-phosphate synthase, encoded by (bin_026_contig336_6040_6588_-) or (bin_026_contig124_1930_2061_+) or (bin_026_contig124_2148_2417_+).
- a phosphatidylglycerophosphate + H2O → a phosphatidylglycerol + phosphate in the cytosol. PGP phosphatase, encoded by (bin_026_contig363_2220_2858_-) or (bin_026_contig473_4155_4877_-) or (bin_026_contig165_326_472_+) or (bin_026_contig258_21196_21732_+) or (bin_026_contig165_1_252_+).
- a phosphatidylethanolamine + a phosphatidylglycerol → a cardiolipin + ethanolamine in the cytosol. RXN0-7012, encoded by (bin_026_contig336_6040_6588_-) or (bin_026_contig124_1930_2061_+) or (bin_026_contig124_2148_2417_+).